Metabolic pathways - Vespa crabro (European hornet) (part 9 of 9)
KEGG pathway vcrb01100
Organism: Vespa crabro (European hornet) (Eukaryotes > Animals > Insects > Hymenoptera)
The steps and any description are KEGG's general ones. This genome's genes are matched to them by orthology.

## Further reactions
* Protein lysine <=> Protein N6-methyl-L-lysine. Protein lysine + S-Adenosyl-L-methionine <=> Protein N6-methyl-L-lysine + S-Adenosyl-L-homocysteine (R03875, EC 2.1.1.354, 2.1.1.355, 2.1.1.356, 2.1.1.357, 2.1.1.359, 2.1.1.360, 2.1.1.361, 2.1.1.367, 2.1.1.60). Catalysed by [histone H3]-lysine9 N-methyltransferase (ecotropic virus integration site 1 protein): 124428726; [histone H3]-lysine4 N-trimethyltransferase ASH1L: ash1 (124427926); [histone H3]-lysine4 N-trimethyltransferase MLL1: trx (124431404); [histone H3]-lysine4 N-trimethyltransferase MLL3: 124423094; [histone H3]-lysine4 N-trimethyltransferase MLL5: upSET (124430540); [histone H3]-lysine9 N-trimethyltransferase SUV39H: Su(var)3-9 (124422746); [histone H3]-lysine9 N-trimethyltransferase EHMT: G9a (124423334); [histone H3]-lysine4 N-trimethyltransferase SETD1: Set1 (124430888); [histone H3]-lysine36 N-trimethyltransferase: Set2 (124429738); [histone H3]-lysine36 N-dimethyltransferase NSD2: NSD (124422676); [histone H3]-lysine4/36 N-trimethyltransferase SMYD: Smyd3 (124423383); [histone H3]-lysine79 N-trimethyltransferase: gpp (124432202); [histone H4]-lysine20 N-methyltransferase SETD8: Set8 (124429987); [histone H3]-lysine27 N-trimethyltransferase EZH2: E(z) (124431562); [histone H3]-lysine36 N-dimethyltransferase SETMAR: 124422038, 124423596, 124424332, 124424334, 124426174, 124427508, 124427536, 124429791, 124430201, 124430206, 124430771, 124431576, 124431585, 124431832, 124431833, 124431834, 124431936, 124432357, 124432682, 124432804; calmodulin-lysine N-methyltransferase: 124422029.
* Protein N6-methyl-L-lysine <=> Protein N6,N6-dimethyl-L-lysine. S-Adenosyl-L-methionine + Protein N6-methyl-L-lysine <=> S-Adenosyl-L-homocysteine + Protein N6,N6-dimethyl-L-lysine (R04866, EC 2.1.1.354, 2.1.1.355, 2.1.1.356, 2.1.1.357, 2.1.1.359, 2.1.1.360, 2.1.1.362, 2.1.1.60). Catalysed by [histone H3]-lysine4 N-trimethyltransferase ASH1L: ash1; [histone H3]-lysine4 N-trimethyltransferase MLL1: trx; [histone H3]-lysine4 N-trimethyltransferase MLL3: 124423094; [histone H3]-lysine4 N-trimethyltransferase MLL5: upSET; [histone H3]-lysine9 N-trimethyltransferase SUV39H: Su(var)3-9; [histone H3]-lysine9 N-trimethyltransferase EHMT: G9a; [histone H3]-lysine4 N-trimethyltransferase SETD1: Set1; [histone H3]-lysine36 N-trimethyltransferase: Set2; [histone H3]-lysine36 N-dimethyltransferase NSD2: NSD; [histone H3]-lysine4/36 N-trimethyltransferase SMYD: Smyd3; [histone H3]-lysine79 N-trimethyltransferase: gpp; [histone H4]-N-methyl-L-lysine20 N-methyltransferase: Hmt4-20 (124423630); [histone H3]-lysine27 N-trimethyltransferase EZH2: E(z); [histone H3]-lysine36 N-dimethyltransferase SETMAR: 124422038, 124423596, 124424332, 124424334, 124426174, 124427508, 124427536, 124429791, 124430201, 124430206, 124430771, 124431576, 124431585, 124431832, 124431833, 124431834, 124431936, 124432357, 124432682, 124432804; calmodulin-lysine N-methyltransferase: 124422029.
* Protein N6,N6-dimethyl-L-lysine <=> Protein N6,N6,N6-trimethyl-L-lysine. S-Adenosyl-L-methionine + Protein N6,N6-dimethyl-L-lysine <=> S-Adenosyl-L-homocysteine + Protein N6,N6,N6-trimethyl-L-lysine (R04867, EC 2.1.1.354, 2.1.1.355, 2.1.1.356, 2.1.1.359, 2.1.1.360, 2.1.1.366, 2.1.1.60). Catalysed by [histone H3]-lysine4 N-trimethyltransferase ASH1L: ash1; [histone H3]-lysine4 N-trimethyltransferase MLL1: trx; [histone H3]-lysine4 N-trimethyltransferase MLL3: 124423094; [histone H3]-lysine4 N-trimethyltransferase MLL5: upSET; [histone H3]-lysine9 N-trimethyltransferase SUV39H: Su(var)3-9; [histone H3]-lysine9 N-trimethyltransferase EHMT: G9a; [histone H3]-N6,N6-dimethyl-lysine9 N-methyltransferase: egg (124432543); [histone H3]-lysine4 N-trimethyltransferase SETD1: Set1; [histone H3]-lysine36 N-trimethyltransferase: Set2; [histone H3]-lysine36 N-dimethyltransferase NSD2: NSD; [histone H3]-lysine4/36 N-trimethyltransferase SMYD: Smyd3; [histone H3]-lysine79 N-trimethyltransferase: gpp; [histone H3]-lysine27 N-trimethyltransferase EZH2: E(z); calmodulin-lysine N-methyltransferase: 124422029.
* Glutaminyl-tRNA <=> L-Glutamyl-tRNA(Gln). Glutaminyl-tRNA + L-Glutamate + Orthophosphate + ADP <=> L-Glutamyl-tRNA(Gln) + L-Glutamine + ATP + H2O (R03905, EC 6.3.5.7). Catalysed by aspartyl-tRNA(Asn)/glutamyl-tRNA(Gln) amidotransferase subunit A: GatA (124429537); aspartyl-tRNA(Asn)/glutamyl-tRNA(Gln) amidotransferase subunit B: GatB (124430591).
* 3-Hydroxyisovaleryl-CoA <=> 3-Methylcrotonyl-CoA. 3-Hydroxyisovaleryl-CoA <=> 3-Methylcrotonyl-CoA + H2O (R04137, EC 4.2.1.17). Catalysed by enoyl-CoA hydratase: Echs1; enoyl-CoA hydratase / long-chain 3-hydroxyacyl-CoA dehydrogenase: Mtpalpha.
* 2-Acyl-1-alkyl-sn-glycero-3-phosphate <=> 1-Alkyl-2-acylglycerol. 2-Acyl-1-alkyl-sn-glycero-3-phosphate + H2O <=> 1-Alkyl-2-acylglycerol + Orthophosphate (R04162, EC 3.1.3.4). Catalysed by phospholipid phosphatase: 124425129, wun.
* Globoside <=> alpha-D-Galactosyl-(1->4)-beta-D-galactosyl-(1->4)-beta-D-glucosyl-(1<->1)-ceramide. alpha-D-Galactosyl-(1->4)-beta-D-galactosyl-(1->4)-beta-D-glucosyl-(1<->1)-ceramide + N-Acetyl-D-galactosamine <=> Globoside + H2O (R04184, EC 3.2.1.52). Catalysed by hexosaminidase: 124425636, Hexo1.
* (2S,3S)-3-Hydroxy-2-methylbutanoyl-CoA <=> 2-Methylacetoacetyl-CoA. (2S,3S)-3-Hydroxy-2-methylbutanoyl-CoA + NAD+ <=> 2-Methylacetoacetyl-CoA + NADH + H+ (R04203, EC 1.1.1.178, 1.1.1.35). Catalysed by 3-hydroxyacyl-CoA dehydrogenase / 3-hydroxy-2-methylbutyryl-CoA dehydrogenase: 124430227, 124430228.
* (2S,3S)-3-Hydroxy-2-methylbutanoyl-CoA <=> 2-Methylbut-2-enoyl-CoA. (2S,3S)-3-Hydroxy-2-methylbutanoyl-CoA <=> 2-Methylbut-2-enoyl-CoA + H2O (R04204, EC 4.2.1.17). Catalysed by enoyl-CoA hydratase: Echs1; enoyl-CoA hydratase / long-chain 3-hydroxyacyl-CoA dehydrogenase: Mtpalpha.
* 2-Methylbut-2-enoyl-CoA <=> (S)-2-Methylbutanoyl-CoA. (S)-2-Methylbutanoyl-CoA + Acceptor <=> 2-Methylbut-2-enoyl-CoA + Reduced acceptor (R03172, EC 1.3.8.1, 1.3.8.5, 1.3.8.7). Catalysed by butyryl-CoA dehydrogenase: Arc42; acyl-CoA dehydrogenase: Mcad; short-chain 2-methylacyl-CoA dehydrogenase: 124431891.
* 2-Aminoethylphosphonate <=> CMP-2-aminoethylphosphonate. CTP + 2-Aminoethylphosphonate <=> Diphosphate + CMP-2-aminoethylphosphonate (R04247, EC 2.7.7.14). Catalysed by ethanolamine-phosphate cytidylyltransferase: Pect.
* CMP-2-aminoethylphosphonate <=> Diacylglyceryl-2-aminoethylphosphonate. CMP-2-aminoethylphosphonate + 1,2-Diacyl-sn-glycerol <=> CMP + Diacylglyceryl-2-aminoethylphosphonate (R04920, EC 2.7.8.1). Catalysed by ethanolaminephosphotransferase: 124426446; choline/ethanolamine phosphotransferase: bbc.
* O-1-Alk-1-enyl-2-acyl-sn-glycero-3-phosphoethanolamine <=> 1-Alkyl-2-acylglycerophosphoethanolamine. 1-Alkyl-2-acylglycerophosphoethanolamine + 2 Ferrocytochrome b5 + Oxygen + 2 H+ <=> O-1-Alk-1-enyl-2-acyl-sn-glycero-3-phosphoethanolamine + 2 Ferricytochrome b5 + 2 H2O (R04571, EC 1.14.19.77). Catalysed by plasmanylethanolamine desaturase: Kua (124424766).
* O-1-Alk-1-enyl-2-acyl-sn-glycero-3-phosphoethanolamine <=> 1-Alkenyl-2-acylglycerol. O-1-Alk-1-enyl-2-acyl-sn-glycero-3-phosphoethanolamine + CMP <=> 1-Alkenyl-2-acylglycerol + CDP-ethanolamine (R07384, EC 2.7.8.1). Catalysed by ethanolaminephosphotransferase: 124426446; choline/ethanolamine phosphotransferase: bbc.
* O-1-Alk-1-enyl-2-acyl-sn-glycero-3-phosphoethanolamine <=> 2-Acyl-1-(1-alkenyl)-sn-glycero-3-phosphate. O-1-Alk-1-enyl-2-acyl-sn-glycero-3-phosphoethanolamine + H2O <=> 2-Acyl-1-(1-alkenyl)-sn-glycero-3-phosphate + Ethanolamine (R07385, EC 3.1.4.4). Catalysed by phospholipase D1/2: Pld; phospholipase D3/4: 124425815.
* Phosphatidylinositol-3,4,5-trisphosphate <=> 1-Phosphatidyl-D-myo-inositol 4,5-bisphosphate. Phosphatidylinositol-3,4,5-trisphosphate + H2O <=> 1-Phosphatidyl-D-myo-inositol 4,5-bisphosphate + Orthophosphate (R04513, EC 3.1.3.67). Catalysed by phosphatidylinositol-3,4,5-trisphosphate 3-phosphatase and dual-specificity protein phosphatase PTEN: Pten.
* Phosphatidylinositol-3,4,5-trisphosphate <=> 1-Phosphatidyl-D-myo-inositol 4,5-bisphosphate. ATP + 1-Phosphatidyl-D-myo-inositol 4,5-bisphosphate <=> ADP + Phosphatidylinositol-3,4,5-trisphosphate (R04545, EC 2.7.1.153). Catalysed by phosphatidylinositol-4,5-bisphosphate 3-kinase catalytic subunit alpha/beta/delta: Pi3K92E (124423208).
* D-Galactosyl-N-acetyl-D-galactosaminyl-(N-acetylneuraminyl)-D-galactosyl-D-glucosylceramide <=> N-Acetyl-D-galactosaminyl-(N-acetylneuraminyl)-D-galactosyl-D-glucosylceramide. D-Galactosyl-N-acetyl-D-galactosaminyl-(N-acetylneuraminyl)-D-galactosyl-D-glucosylceramide + H2O <=> N-Acetyl-D-galactosaminyl-(N-acetylneuraminyl)-D-galactosyl-D-glucosylceramide + D-Galactose (R04633, EC 3.2.1.23). Catalysed by beta-galactosidase: 124428044.
* N-Acetyl-D-galactosaminyl-(N-acetylneuraminyl)-D-galactosyl-D-glucosylceramide <=> GM3. N-Acetyl-D-galactosaminyl-(N-acetylneuraminyl)-D-galactosyl-D-glucosylceramide + H2O <=> GM3 + N-Acetyl-D-galactosamine (R04586, EC 3.2.1.52). Catalysed by hexosaminidase: 124425636, Hexo1.
* 5-Hydroxyindoleacetaldehyde <=> 5-Hydroxyindoleacetate. 5-Hydroxyindoleacetaldehyde + NAD+ + H2O <=> 5-Hydroxyindoleacetate + H+ + NADH (R04903, EC 1.2.1.3). Catalysed by aldehyde dehydrogenase (NAD+): 124424733, Aldh; aldehyde dehydrogenase family 7 member A1: Aldh7A1.
* 5-Hydroxykynurenamine <=> 5-Hydroxykynurenine. 5-Hydroxykynurenamine + CO2 <=> 5-Hydroxykynurenine (R04909, EC 4.1.1.28). Catalysed by aromatic-L-amino-acid/L-tryptophan decarboxylase: 124423514, Ddc.
* Se-Methyl-L-selenocysteine <=> Methaneselenol. Se-Methyl-L-selenocysteine + H2O <=> Pyruvate + Ammonia + Methaneselenol (R09366, EC 4.4.1.1, 4.4.1.13). Catalysed by kynurenine---oxoglutarate transaminase / cysteine-S-conjugate beta-lyase / glutamine---phenylpyruvate transaminase: Kyat; cystathionine gamma-lyase: Cth.
* L-Selenocystathionine <=> Selenohomocysteine. L-Selenocystathionine + H2O <=> Selenohomocysteine + Ammonia + Pyruvate (R04941, EC 4.4.1.13). Catalysed by kynurenine---oxoglutarate transaminase / cysteine-S-conjugate beta-lyase / glutamine---phenylpyruvate transaminase: Kyat.
* L-Selenomethionine <=> Methaneselenol. L-Selenomethionine + H2O <=> Methaneselenol + Ammonia + 2-Oxobutanoate (R04770, EC 4.4.1.1). Catalysed by cystathionine gamma-lyase: Cth.
* L-Selenomethionine <=> Selenomethionyl-tRNA(Met). ATP + L-Selenomethionine + tRNA(Met) <=> AMP + Diphosphate + Selenomethionyl-tRNA(Met) (R04773, EC 6.1.1.10). Catalysed by methionyl-tRNA synthetase: MetRS (124421637), MetRS-m (124424418).
* D-Urobilinogen <=> Bilirubin beta-diglucuronide. Bilirubin beta-diglucuronide + 2 H2O + 3 Reduced acceptor <=> D-Urobilinogen + 2 D-Glucuronate + 3 Acceptor (R04979, EC 3.2.1.31). Catalysed by beta-glucuronidase: 124430967.
* GA1 <=> GA2. GA1 + H2O <=> GA2 + D-Galactose (R05112, EC 3.2.1.23). Catalysed by beta-galactosidase: 124428044.
* GA2 <=> Lactosylceramide. GA2 + H2O <=> Lactosylceramide + N-Acetyl-D-galactosamine (R03492, EC 3.2.1.52). Catalysed by hexosaminidase: 124425636, Hexo1.
* trans-3-Chloroacrylic acid <=> trans-3-Chloroallyl aldehyde. trans-3-Chloroallyl aldehyde + H2O <=> trans-3-Chloroacrylic acid + 2 H+ (R05237, EC 1.2.1.3). Catalysed by aldehyde dehydrogenase (NAD+): 124424733, Aldh.
* trans-3-Chloroallyl aldehyde <=> trans-3-Chloro-2-propene-1-ol. trans-3-Chloro-2-propene-1-ol + NAD+ <=> trans-3-Chloroallyl aldehyde + NADH + H+ (R05233, EC 1.1.1.1). Catalysed by S-(hydroxymethyl)glutathione dehydrogenase / alcohol dehydrogenase: Fdh.
* cis-3-Chloroacrylic acid <=> cis-3-Chloroallyl aldehyde. cis-3-Chloroallyl aldehyde + H2O <=> cis-3-Chloroacrylic acid + 2 H+ (R05238, EC 1.2.1.3). Catalysed by aldehyde dehydrogenase (NAD+): 124424733, Aldh.
* cis-3-Chloroallyl aldehyde <=> cis-3-Chloro-2-propene-1-ol. cis-3-Chloro-2-propene-1-ol + NAD+ <=> cis-3-Chloroallyl aldehyde + NADH + H+ (R05234, EC 1.1.1.1). Catalysed by S-(hydroxymethyl)glutathione dehydrogenase / alcohol dehydrogenase: Fdh.
* Chloroacetic acid <=> Chloroacetaldehyde. Chloroacetaldehyde + NAD+ + H2O <=> Chloroacetic acid + NADH + H+ (R05286, EC 1.2.1.3). Catalysed by aldehyde dehydrogenase (NAD+): 124424733, Aldh.
* 1-Phosphatidyl-1D-myo-inositol 3,5-bisphosphate <=> 1-Phosphatidyl-1D-myo-inositol 3-phosphate. ATP + 1-Phosphatidyl-1D-myo-inositol 3-phosphate <=> ADP + 1-Phosphatidyl-1D-myo-inositol 3,5-bisphosphate (R05802, EC 2.7.1.150). Catalysed by 1-phosphatidylinositol-3-phosphate 5-kinase: fab1 (124429211).
* Forssman antigen <=> Globoside. H2O + Forssman antigen <=> N-Acetyl-D-galactosamine + Globoside (R05966, EC 3.2.1.49). Catalysed by alpha-N-acetylgalactosaminidase: 124428864.
* Globo-H <=> Galactosylgloboside. GDP-L-fucose + Galactosylgloboside <=> GDP + Globo-H (R05968, EC 2.4.1.69). Catalysed by galactoside 2-L-fucosyltransferase 1/2: 124422476.
* L-Allothreonine <=> Glycine. L-Allothreonine <=> Glycine + Acetaldehyde (R06171, EC 4.1.2.48). Catalysed by threonine aldolase: 124427881.
* Gal-TypeIIA glycolipid <=> Type IIIH glycolipid. GDP-L-fucose + Gal-TypeIIA glycolipid <=> GDP + Type IIIH glycolipid (R06031, EC 2.4.1.69). Catalysed by galactoside 2-L-fucosyltransferase 1/2: 124422476.
* 15(S)-HPETE <=> (15S)-15-Hydroxy-5,8,11-cis-13-trans-eicosatetraenoate. 2 Glutathione + 15(S)-HPETE <=> Glutathione disulfide + (15S)-15-Hydroxy-5,8,11-cis-13-trans-eicosatetraenoate + H2O (R07035, EC 1.11.1.12). Catalysed by phospholipid-hydroperoxide glutathione peroxidase: 124422329.
* 1-(1-Alkenyl)-sn-glycero-3-phosphoethanolamine <=> O-1-Alk-1-enyl-2-acyl-sn-glycero-3-phosphoethanolamine. O-1-Alk-1-enyl-2-acyl-sn-glycero-3-phosphoethanolamine + H2O <=> 1-(1-Alkenyl)-sn-glycero-3-phosphoethanolamine + Carboxylate (R07379, EC 3.1.1.4). Catalysed by secretory phospholipase A2: GXIVsPLA2, 124429083, 124429553, 124432195; calcium-independent phospholipase A2: iPLA2-VIA.
* 1-(1-Alkenyl)-sn-glycero-3-phosphoethanolamine <=> 1-(1-Alkenyl)-sn-glycero-3-phosphate. 1-(1-Alkenyl)-sn-glycero-3-phosphoethanolamine + H2O <=> 1-(1-Alkenyl)-sn-glycero-3-phosphate + Ethanolamine (R07388, EC 3.1.4.39). Catalysed by lysophospholipase D: 124428133.
* 9-cis-Retinol <=> 9-cis-Retinal. 9-cis-Retinol + NADP+ <=> 9-cis-Retinal + NADPH + H+ (R08383, EC 1.1.1.-). Catalysed by dehydrogenase/reductase SDR family member 4: DHRS4; retinol dehydrogenase 12: 124427218.
* N-Acetyl-D-galactosamine <=> N-Acetyl-alpha-D-galactosamine 1-phosphate. N-Acetyl-D-galactosamine + ATP <=> N-Acetyl-alpha-D-galactosamine 1-phosphate + ADP (R08967, EC 2.7.1.157). Catalysed by N-acetylgalactosamine kinase: Galk (124426883).
* Phosphatidylinositol-3,4,5-trisphosphate <=> 1-Phosphatidyl-1D-myo-inositol 3,4-bisphosphate. Phosphatidylinositol-3,4,5-trisphosphate + H2O <=> 1-Phosphatidyl-1D-myo-inositol 3,4-bisphosphate + Orthophosphate (R09827, EC 3.1.3.36). Catalysed by inositol polyphosphate 5-phosphatase INPP5B/F: Ocrl; inositol polyphosphate 5-phosphatase INPP5E: INPP5E; synaptojanin: Synj.
* Leukotriene C4 <=> Leukotriene D4. Leukotriene C4 + H2O <=> Leukotriene D4 + L-Glutamate (R09875, EC 3.4.19.14). Catalysed by gamma-glutamyltranspeptidase / glutathione hydrolase / leukotriene-C4 hydrolase: 124427836, 124431911.
* 2,3-Epoxymenaquinone <=> Menaquinol. 2,3-Epoxymenaquinone + Gla protein + H2O <=> Menaquinol + Gla protein precursor + CO2 + Oxygen (R09991, EC 4.1.1.90). Catalysed by vitamin K-dependent gamma-carboxylase: GC.
* 2,3-Epoxymenaquinone <=> Menaquinone. 2,3-Epoxymenaquinone + Dithiothreitol <=> Menaquinone + Oxidized dithiothreitol + H2O (R09992, EC 1.17.4.4). Catalysed by vitamin-K-epoxide reductase (warfarin-sensitive): Vkor.
* Very-long-chain (3R)-3-hydroxyacyl-CoA <=> Very-long-chain 3-oxoacyl-CoA. Very-long-chain (3R)-3-hydroxyacyl-CoA + NADP+ <=> Very-long-chain 3-oxoacyl-CoA + NADPH + H+ (R10826, EC 1.1.1.330). Catalysed by 17beta-estradiol 17-dehydrogenase / very-long-chain 3-oxoacyl-CoA reductase: 124424048, 124426637.
* Very-long-chain (3R)-3-hydroxyacyl-CoA <=> Very-long-chain trans-2,3-dehydroacyl-CoA. Very-long-chain (3R)-3-hydroxyacyl-CoA <=> Very-long-chain trans-2,3-dehydroacyl-CoA + H2O (R10827, EC 4.2.1.134). Catalysed by very-long-chain (3R)-3-hydroxyacyl-CoA dehydratase: Hacd1 (124426731), Hacd2 (124429993).
* 1-Phosphatidyl-1D-myo-inositol 3,5-bisphosphate <=> 1-Phosphatidyl-1D-myo-inositol 5-phosphate. 1-Phosphatidyl-1D-myo-inositol 3,5-bisphosphate + H2O <=> 1-Phosphatidyl-1D-myo-inositol 5-phosphate + Orthophosphate (R10928, EC 3.1.3.95). Catalysed by myotubularin-related protein 1/2: mtm (124429340); myotubularin-related protein 3/4: 124423428; myotubularin-related protein 6/7/8: Mtmr6 (124427144); myotubularin-related protein 14: EDTP (124424101).
* 1-Phosphatidyl-1D-myo-inositol 5-phosphate <=> 1-Phosphatidyl-D-myo-inositol 4,5-bisphosphate. ATP + 1-Phosphatidyl-1D-myo-inositol 5-phosphate <=> ADP + 1-Phosphatidyl-D-myo-inositol 4,5-bisphosphate (R05803, EC 2.7.1.149). Catalysed by 1-phosphatidylinositol-5-phosphate 4-kinase: PIP4K (124433077).
* (S)-2-Aminobutanoate <=> 2-Oxobutanoate. (S)-2-Aminobutanoate + 2-Oxoglutarate <=> 2-Oxobutanoate + L-Glutamate (R10991, EC 2.6.1.42). Catalysed by branched-chain amino acid aminotransferase: Bcat.
* (S)-2-Aminobutanoate <=> 2-Oxobutanoate. L-Alanine + 2-Oxobutanoate <=> Pyruvate + (S)-2-Aminobutanoate (R10992, EC 2.6.1.44). Catalysed by alanine-glyoxylate transaminase / (R)-3-amino-2-methylpropionate-pyruvate transaminase: 124421743.
* (S)-2-Aminobutanoate <=> gamma-L-Glutamyl-L-2-aminobutyrate. ATP + L-Glutamate + (S)-2-Aminobutanoate <=> ADP + Orthophosphate + gamma-L-Glutamyl-L-2-aminobutyrate (R10993, EC 6.3.2.2). Catalysed by glutamate---cysteine ligase catalytic subunit: Gclc; glutamate---cysteine ligase regulatory subunit: Gclm.
* gamma-L-Glutamyl-L-2-aminobutyrate <=> Ophthalmate. ATP + gamma-L-Glutamyl-L-2-aminobutyrate + Glycine <=> ADP + Orthophosphate + Ophthalmate (R10994, EC 6.3.2.3). Catalysed by glutathione synthase: 124422471, 124429293.
* 1-Phosphatidyl-1D-myo-inositol 3,5-bisphosphate <=> 1-Phosphatidyl-1D-myo-inositol 3-phosphate. 1-Phosphatidyl-1D-myo-inositol 3,5-bisphosphate + H2O <=> 1-Phosphatidyl-1D-myo-inositol 3-phosphate + Orthophosphate (R12124, EC 3.1.3.-). Catalysed by phosphatidylinositol 3,5-bisphosphate 5-phosphatase: FIG4 (124427816).
* Polyprenol <=> Dolichol. Dolichol + NADP+ <=> Polyprenol + NADPH + H+ (R12299, EC 1.3.1.94). Catalysed by 3-oxo-5-alpha-steroid 4-dehydrogenase 3 / polyprenol reductase: 124422507, 124422509.
* Dolichol <=> Dolichyl phosphate. CTP + Dolichol <=> CDP + Dolichyl phosphate (R01018, EC 2.7.1.108). Catalysed by dolichol kinase: Dolk (124431141).
* Dolichal <=> ditrans,polycis-Polyprenal. Dolichal + NADP+ <=> ditrans,polycis-Polyprenal + NADPH + H+ (R13444, EC 1.3.1.94). Catalysed by 3-oxo-5-alpha-steroid 4-dehydrogenase 3 / polyprenol reductase: 124422507, 124422509.
* C22972 <=> C22966 + Hexadecanoic acid. C22972 + H2O <=> C22966 + Hexadecanoic acid (R12687, EC 3.-.-.-). Catalysed by GPI inositol-deacylase: PGAP1.
* C22966 <=> C22967. C22966 + H2O <=> C22967 + Unsaturated fatty acid (R13395, EC 3.1.1.-). Catalysed by post-GPI attachment to proteins factor 3: PGAP3.
* Acyl-[acyl-carrier protein] + Malonyl-[acyl-carrier protein] <=> 3-Oxoacyl-[acyl-carrier protein] + CO2 + Acyl-carrier protein (R02768, EC 2.3.1.179). Catalysed by 3-oxoacyl-[acyl-carrier-protein] synthase II: 124424878.

## Other genes on the map
* RFeSP (124424494): cytochrome b-c1 complex subunit Rieske, mitochondrial [K00411; EC 7.1.1.8]
* 124425432: cytochrome b-c1 complex subunit Rieske, mitochondrial-like isoform X1 [K00411; EC 7.1.1.8]
* 124423879: cytochrome c1-2, heme protein, mitochondrial-like [K00413]
* Cyt-c1 (124429454): cytochrome c1, heme protein, mitochondrial [K00413]
* UQCR-C2 (124428226): cytochrome b-c1 complex subunit 2, mitochondrial [K00415]
* UQCR-11 (124430895): cytochrome b-c1 complex subunit 6, mitochondrial-like [K00416]
* UQCR-14L (124424578): cytochrome b-c1 complex subunit 7 isoform X1 [K00417]
* UQCR-Q (124432005): cytochrome b-c1 complex subunit 8 [K00418]
* ox (124422709): cytochrome b-c1 complex subunit 9 [K00419]
* 124426453: acyl-CoA Delta-9 desaturase [K00507; EC 1.14.19.1]
* 124426454: acyl-CoA Delta-9 desaturase-like isoform X1 [K00507; EC 1.14.19.1]
* 124426455: acyl-CoA Delta-9 desaturase-like [K00507; EC 1.14.19.1]
* 124426456: acyl-CoA Delta-12 desaturase isoform X1 [K00507; EC 1.14.19.1]
* 124426531: acyl-CoA Delta-9 desaturase-like [K00507; EC 1.14.19.1]
* Hsepi (124429623): D-glucuronyl C5-epimerase [K01793; EC 5.1.3.17]
* ATPsynB (124423985): ATP synthase subunit b, mitochondrial [K02127]
* ATPsynC (124426974): ATP synthase lipid-binding protein, mitochondrial [K02128]
* ATPsynE (124427086): ATP synthase subunit e, mitochondrial-like [K02129]
* ATPsynF (124432004): putative ATP synthase subunit f, mitochondrial [K02130]
* ATPsynCF6 (124425350): ATP synthase-coupling factor 6, mitochondrial isoform X1 [K02131]
* blw (124422164): ATP synthase subunit alpha, mitochondrial [K02132]
* ATPsynbeta (124431230): ATP synthase subunit beta, mitochondrial [K02133; EC 7.1.2.2]
* ATPsyndelta (124423407): ATP synthase subunit delta, mitochondrial [K02134]
* 124424282: protein stunted-like isoform X1 [K02135]
* ATPsyngamma (124426640): ATP synthase subunit gamma, mitochondrial [K02136]
* ATPsynO (124423574): ATP synthase subunit O, mitochondrial [K02137]
* 124427950: ATP synthase subunit d, mitochondrial-like [K02138]
* ATPsynG (124429328): ATP synthase subunit g, mitochondrial [K02140]
* VhaSFD (124423777): V-type proton ATPase subunit H isoform X1 [K02144]
* Vha68-2 (124430417): V-type proton ATPase catalytic subunit [K02145; EC 7.1.2.2]
* VhaAC39-1 (124429323): V-type proton ATPase subunit d [K02146]
* Vha55 (124431638): V-type proton ATPase subunit [K02147]
* Vha44 (124431764): V-type proton ATPase subunit [K02148]
* A2M (2): V-type H+-transporting ATPase subunit D [K02149]
* Vha26 (124432819): V-type proton ATPase subunit E [K02150]
* Vha14-1 (124423806): V-type proton ATPase subunit F [K02151]
* Vha13 (124428259): V-type proton ATPase subunit G [K02152]
* 124428675: V-type proton ATPase subunit e 2-like [K02153]
* Vha100-2 (124423087): V-type proton ATPase 116 kDa subunit a1 isoform X1 [K02154]
* Vha100-1 (124433242): V-type proton ATPase 116 kDa subunit a1 isoform X1 [K02154]
* Vha16 (124422687): V-type proton ATPase 16 kDa proteolipid subunit [K02155]
* Cox11 (124429080): cytochrome c oxidase assembly protein COX11, mitochondrial [K02258]
* 124424361: cytochrome c oxidase subunit 4 isoform 1, mitochondrial-like [K02263]
* COX5A (124426301): cytochrome c oxidase subunit 5A, mitochondrial [K02264]
* 124430708: cytochrome c oxidase subunit 5B, mitochondrial-like [K02265]
* 124431920: cytochrome c oxidase subunit 6A2, mitochondrial-like [K02266]
* COX6B (124421902): cytochrome c oxidase subunit 6B2-like [K02267]
* Oscillin (124421540): glucosamine-6-phosphate isomerase isoform X1 [K02564; EC 3.5.99.6]
* sfl (124422631): bifunctional heparan sulfate N-deacetylase/N-sulfotransferase isoform X1 [K02577; EC 3.5.1.-, 2.8.2.8]
* 124422016: acetyl-coenzyme [K03372; EC 2.3.1.-]
* VhaPPA1-1 (124422915): V-type proton ATPase 21 kDa proteolipid subunit [K03661]
* VhaAC45 (124431723): V-type proton ATPase subunit S1 [K03662]
* ND-18 (124427660): NADH dehydrogenase [ubiquinone] iron-sulfur protein 4, mitochondrial [K03937]
* ND-13A (124430483): NADH dehydrogenase [ubiquinone] iron-sulfur protein 6, mitochondrial [K03939]
* ND-B8 (124432307): NADH dehydrogenase [ubiquinone] 1 alpha subcomplex subunit 2 [K03946]
* ND-MLRQ (124429365): cytochrome c oxidase subunit NDUFA4 [K03948]
* ND-13B (124424169): NADH dehydrogenase [ubiquinone] 1 alpha subcomplex subunit 5 [K03949]
* ND-B14 (124422031): NADH dehydrogenase [ubiquinone] 1 alpha subcomplex subunit 6 [K03950]
* 124430035: NADH dehydrogenase [ubiquinone] 1 alpha subcomplex subunit 7-like [K03951]
* ND-19 (124423357): NADH dehydrogenase [ubiquinone] 1 alpha subcomplex subunit 8 [K03952]
* ND-39 (124431213): NADH dehydrogenase [ubiquinone] 1 alpha subcomplex subunit 9, mitochondrial [K03953]
* ND-42 (124430009): NADH dehydrogenase [ubiquinone] 1 alpha subcomplex subunit 10, mitochondrial [K03954]
* ND-ACP (124430899): acyl carrier protein, mitochondrial isoform X1 [K03955]
* 124429655: uncharacterized protein LOC124429655 [K03956]
* Ndufb2 (124424737): NADH dehydrogenase [ubiquinone] 1 beta subcomplex subunit 2, mitochondrial-like [K03958]
* ND-B12 (124426809): NADH dehydrogenase [ubiquinone] 1 beta subcomplex subunit 3 [K03959]
* ND-B15 (124423807): NADH dehydrogenase [ubiquinone] 1 beta subcomplex subunit 4 [K03960]
* ND-SGDH (124427753): NADH dehydrogenase [ubiquinone] 1 beta subcomplex subunit 5, mitochondrial isoform X1 [K03961]
* ND-B17 (124429727): uncharacterized protein LOC124429727 [K03962]
* ND-B18 (124430741): NADH dehydrogenase [ubiquinone] 1 beta subcomplex subunit 7 [K03963]
* ND-ASHI (124426968): NADH dehydrogenase [ubiquinone] 1 beta subcomplex subunit 8, mitochondrial [K03964]
* ND-B22 (124432025): NADH dehydrogenase [ubiquinone] 1 beta subcomplex subunit 9 [K03965]
* ND-PDSW (124433231): NADH dehydrogenase [ubiquinone] 1 beta subcomplex subunit 10 [K03966]
* ND-B14.5B (124422581): NADH dehydrogenase [ubiquinone] 1 subunit C2 [K03968]
* GAA1 (124425232): glycosylphosphatidylinositol anchor attachment 1 protein [K05289]
* PIG-K (124431128): putative GPI-anchor transamidase [K05290]
* PIG-S (124423856): GPI transamidase component PIG-S [K05291]
* PIG-T (124429947): GPI transamidase component PIG-T [K05292]
* PIG-U (124430113): phosphatidylinositol glycan anchor biosynthesis class U protein [K05293]
* 124424888: cytochrome c-like [K08738]
* 124424945: cytochrome c [K08738]
* NP15.6 (124430611): NADH dehydrogenase [ubiquinone] 1 beta subcomplex subunit 11, mitochondrial [K11351]
* ND-B17.2 (124426641): probable NADH dehydrogenase [ubiquinone] 1 alpha subcomplex subunit 12 [K11352]
* ND-B16.6 (124422021): NADH dehydrogenase [ubiquinone] 1 alpha subcomplex subunit 13 [K11353]
* 124433224: cytochrome P450 307a1-like [K14939]
* Pfrx (124428340): 6-phosphofructo-2-kinase/fructose-2, 6-bisphosphatase isoform X1 [K19029; EC 2.7.1.105, 3.1.3.46]
* 124429890: aromatic-L-amino-acid decarboxylase-like [K22329; EC 4.1.1.25]
* 124429892: tyrosine decarboxylase-like [K22329; EC 4.1.1.25]

## Modules complete in this genome
* Serine biosynthesis, glycerate-3P => serine (M00020)
* GABA (gamma-Aminobutyrate) shunt (M00027)
* C10-C20 isoprenoid biosynthesis, non-plant eukaryotes (M00367)
* Methionine degradation (M00035)
* Ubiquinone biosynthesis, eukaryotes, 4-hydroxybenzoate + polyprenyl-PP => ubiquinone (M00128)
* Pyrimidine degradation, uracil => beta-alanine, thymine => 3-aminoisobutanoate (M00046)
* De novo purine biosynthesis, PRPP + glutamine => IMP (M00048)
* Adenine ribonucleotide biosynthesis, IMP => ADP,ATP (M00049)
* Guanine ribonucleotide biosynthesis, IMP => GDP,GTP (M00050)
* Pyrimidine ribonucleotide biosynthesis, UMP => UDP/UTP,CDP/CTP (M00052)
* Inositol phosphate metabolism, PI=> PIP2 => Ins(1,4,5)P3 => Ins(1,3,4,5)P4 (M00130)
* Inositol phosphate metabolism, Ins(1,3,4,5)P4 => Ins(1,3,4)P3 => myo-inositol (M00131)
* Inositol phosphate metabolism, Ins(1,3,4)P3 => phytate (M00132)
* Polyamine biosynthesis, arginine => ornithine => putrescine (M00134)
* Deoxyribonucleotide biosynthesis, ADP/GDP/CDP/UDP => dATP/dGTP/dCTP/dUTP (M00053)
* Leucine degradation, leucine => acetoacetate + acetyl-CoA (M00036)
* beta-Oxidation, acyl-CoA synthesis (M00086)
* C1-unit interconversion, eukaryotes (M00141)
* N-glycan precursor biosynthesis (M00055)
* Glycosaminoglycan biosynthesis, linkage tetrasaccharide (M00057)
* Glycosaminoglycan biosynthesis, heparan sulfate backbone (M00059)
* Cysteine biosynthesis, homocysteine + serine => cysteine (M00338)
* Tyrosine degradation, tyrosine => homogentisate (M00044)
* Succinate dehydrogenase (ubiquinone) (M00148)
* Citrate cycle, first carbon oxidation, oxaloacetate => 2-oxoglutarate (M00010)
* Citrate cycle, second carbon oxidation, 2-oxoglutarate => oxaloacetate (M00011)
* Glycolysis, core module involving three-carbon compounds (M00002)
* Gluconeogenesis, oxaloacetate => fructose-6P (M00003)
* Pentose phosphate pathway (Pentose phosphate cycle) (M00004)
* PRPP biosynthesis, ribose-5P => PRPP (M00005)
* Pentose phosphate pathway, oxidative phase, glucose-6P => ribulose-5P (M00006)
* Glycolysis (Embden-Meyerhof pathway), glucose => pyruvate (M00001)
* Glutathione biosynthesis, glutamate => glutathione (M00118)
* Fatty acid elongation in endoplasmic reticulum (M00415)
* Pentose phosphate pathway, non-oxidative phase, fructose-6P => ribose-5P (M00007)
* Citrate cycle (TCA cycle, Krebs cycle) (M00009)
* Malonate semialdehyde pathway, propanoyl-CoA => acetyl-CoA (M00013)
* Glucuronate pathway (uronate pathway) (M00014)
* Proline biosynthesis, glutamate => proline (M00015)
* Coenzyme A biosynthesis, pantothenate => CoA (M00120)
* C5 isoprenoid biosynthesis, mevalonate pathway (M00095)
* Acylglycerol degradation (M00098)
* Sphingosine biosynthesis (M00099)
* Sphingosine degradation (M00100)
* UDP-Glc biosynthesis, Glc => UDP-Glc (M00549)
* Glycine cleavage system (M00621)
* Galactose degradation, Leloir pathway, galactose => alpha-D-glucose-1P (M00632)
* UDP-Gal biosynthesis, Gal => UDP-Gal (M00554)
* N-glycosylation by oligosaccharyltransferase (M00072)
* N-glycan precursor trimming (M00073)
* V-type ATPase, eukaryotes (M00160)
* Fatty acid biosynthesis, initiation (M00082)
* Fatty acid biosynthesis, elongation (M00083)
* Pyruvate oxidation, pyruvate => acetyl-CoA (M00307)
* Fatty acid elongation in mitochondria (M00085)
* beta-Oxidation (M00087)
* Triacylglycerol biosynthesis (M00089)
* Phosphatidylcholine (PC) biosynthesis, choline => PC (M00090)
* Phosphatidylethanolamine (PE) biosynthesis, ethanolamine => PE (M00092)
* Ceramide biosynthesis (M00094)
* Tetrahydrobiopterin biosynthesis, GTP => BH4 (M00842)
* Glycogen degradation, glycogen => glucose-6P (M00855)
* Lipoic acid biosynthesis, eukaryotes, octanoyl-ACP => dihydrolipoyl-H (M00882)
* Lipoic acid biosynthesis, animals and bacteria, octanoyl-ACP => dihydrolipoyl-H => dihydrolipoyl-E2 (M00883)
* Molybdenum cofactor biosynthesis, GTP => molybdenum cofactor (M00880)
* UDP-GlcNAc biosynthesis, eukaryotes, Fru-6P => UDP-GlcNAc (M00892)
* Proline degradation, proline => glutamate (M00970)
* Proline metabolism (M00972)
* Guanine ribonucleotide degradation, GMP => Urate (M00959)
* Adenine ribonucleotide degradation, AMP => Urate (M00958)
* GDP-L-Fuc biosynthesis, GDP-Man => GDP-L-Fuc (M01016)
* GPI-anchor remodeling (M00983)
* Molting hormone biosynthesis, insects, 2,22,25-trideoxyecdysone => ecdysone => 20-hydroxyecdysone (M01013)
* UDP-GlcNAc biosynthesis, GlcNAc => UDP-GlcNAc (M01003)
* GDP-Man biosynthesis, Man => GDP-Man (M01015)
* Juvenile hormone biosynthesis, insects, farnesyl-PP => juvenile hormone III (M01047)
* GDP-Man biosynthesis, Fru-6P => GDP-Man (M01000)

## Related pathways
* Glycolysis / Gluconeogenesis; Citrate cycle (TCA cycle); Pentose phosphate pathway; Pentose and glucuronate interconversions; Fructose and mannose metabolism; Galactose metabolism; Ascorbate and aldarate metabolism; Fatty acid biosynthesis; Fatty acid elongation; Fatty acid degradation; Steroid biosynthesis; Ubiquinone and other terpenoid-quinone biosynthesis; Oxidative phosphorylation; Arginine biosynthesis; Purine metabolism; Caffeine metabolism; Pyrimidine metabolism; Alanine, aspartate and glutamate metabolism; Glycine, serine and threonine metabolism; Cysteine and methionine metabolism; Valine, leucine and isoleucine degradation; Valine, leucine and isoleucine biosynthesis; Lysine degradation; Arginine and proline metabolism; Histidine metabolism; Tyrosine metabolism; Phenylalanine metabolism; Tryptophan metabolism; Phenylalanine, tyrosine and tryptophan biosynthesis; beta-Alanine metabolism; Taurine and hypotaurine metabolism; Phosphonate and phosphinate metabolism; Selenocompound metabolism; D-Amino acid metabolism; Glutathione metabolism; Starch and sucrose metabolism; N-Glycan biosynthesis; Other glycan degradation; Mucin type O-glycan biosynthesis; Various types of N-glycan biosynthesis; Other types of O-glycan biosynthesis; Mannose type O-glycan biosynthesis; Amino sugar and nucleotide sugar metabolism; Glycosaminoglycan degradation; Glycosaminoglycan biosynthesis - chondroitin sulfate / dermatan sulfate; Glycosaminoglycan biosynthesis - heparan sulfate / heparin; Glycerolipid metabolism; Inositol phosphate metabolism; Glycosylphosphatidylinositol (GPI)-anchor biosynthesis; Glycerophospholipid metabolism; Ether lipid metabolism; Arachidonic acid metabolism; alpha-Linolenic acid metabolism; Sphingolipid metabolism; Glycosphingolipid biosynthesis - lacto and neolacto series; Glycosphingolipid biosynthesis - globo and isoglobo series; Glycosphingolipid biosynthesis - ganglio series; Pyruvate metabolism; Glyoxylate and dicarboxylate metabolism; Propanoate metabolism; Butanoate metabolism; One carbon pool by folate; Thiamine metabolism; Riboflavin metabolism; Vitamin B6 metabolism; Nicotinate and nicotinamide metabolism; Pantothenate and CoA biosynthesis; Biotin metabolism; Lipoic acid metabolism; Folate biosynthesis; Retinol metabolism; Porphyrin metabolism; Terpenoid backbone biosynthesis; Nitrogen metabolism; Sulfur metabolism; Metabolism of xenobiotics by cytochrome P450; Insect hormone biosynthesis; Drug metabolism - cytochrome P450; Drug metabolism - other enzymes; Biosynthesis of unsaturated fatty acids
